One subsystem of 2702.463 (emmamglass/bacterialvaginosis_interactions), a genome-scale metabolic model of Gardnerella vaginalis: 20 reactions and 2 genes.
The model file names no subsystems; reactions are grouped by the subsystem or pathway that their identifiers have in BiGG, VMH, KEGG or MetaCyc, so a group may be only a fragment of its pathway.
Identifiers like abs:AZOBR_p1130155 are KEGG genes, often of other species, which seem to stand in for this genome's matching genes.

1. glutathione-S-transferase, EC 2.5.1.18
   GSH + 2,3-Epoxyaflatoxin B1 <=> Aflatoxin B1exo-8,9-epoxide-GSH  (cytosol)
   Genes: abs:AZOBR_p1130155

2. 1,1-Dichloroethylene-Epoxide:Glutathione S-(Chloroepoxyethyl)Transferase [2-(S-Glutathionyl)Acetyl-Chloride-Forming], EC 2.5.1.18
   2,2-Dichlorooxirane + GSH <=> 2-(S-Glutathionyl)acetyl chloride + H+ + Cl-  (cytosol)
   Genes: abs:AZOBR_p1130155

3. Trichloroethene:Glutathione S-(1,2-Dichlorovinyl)Transferase, EC 2.5.1.18
   TCE + GSH <=> DCVG + H+ + Cl-  (cytosol)
   Genes: abs:AZOBR_p1130155

4. 2-(S-Glutathionyl)Acetyl-Chloride:Glutathione 2-(S-Glutathionyl)Acetyltransferase, EC 2.5.1.18
   GSH + 2-(S-Glutathionyl)acetyl chloride <=> 2-(S-Glutathionyl)acetyl glutathione + H+ + Cl-  (cytosol)
   Genes: abs:AZOBR_p1130155

5. Chloroacetyl-Chloride:Glutathione S-Chloroacetyltransferase, EC 2.5.1.18
   Chloroacetyl chloride + GSH <=> S-(2-Chloroacetyl)glutathione + H+ + Cl-  (cytosol)
   Genes: abs:AZOBR_p1130155

6. 1-Nitro-5-Hydroxy-6-Glutathionyl-5,6-Dihydronaphthalene Glutathione-Lyase (Epoxide-Forming), EC 2.5.1.18
   1-Nitronaphthalene-5,6-oxide + GSH <=> 1-Nitro-5-hydroxy-6-glutathionyl-5,6-dihydronaphthalene  (cytosol)
   Genes: abs:AZOBR_p1130155

7. 1-Nitro-7-Hydroxy-8-Glutathionyl-7,8-Dihydronaphthalene Glutathione-Lyase (Epoxide-Forming), EC 2.5.1.18
   1-Nitronaphthalene-7,8-oxide + GSH <=> 1-Nitro-7-hydroxy-8-glutathionyl-7,8-dihydronaphthalene  (cytosol)
   Genes: abs:AZOBR_p1130155

8. 2,3-Dihydro-2-S-Glutathionyl-3-Hydroxy Bromobenzene Glutathione-Lyase (Epoxide-Forming), EC 2.5.1.18
   Bromobenzene-2,3-oxide + GSH <=> 2,3-Dihydro-2-S-glutathionyl-3-hydroxy bromobenzene  (cytosol)
   Genes: abs:AZOBR_p1130155

9. 7,8-dihydro-7-hydroxy-8-S-glutathionyl-benzo[a]pyrene hydrolase, EC 2.5.1.18
   Benzo[a]pyrene-cis-7,8-dihydrodiol + GSH <=> 7,8-Dihydro-7-hydroxy-8-S-glutathionyl-benzo[a]pyrene + H2O  (cytosol)
   Genes: abs:AZOBR_p1130155

10. (1S)-Hydroxy-(2S)-Glutathionyl-1,2-Dihydronaphthalene Glutathione-Lyase (Epoxide-Forming), EC 2.5.1.18
   (1S,2R)-Naphthalene epoxide + GSH <=> (1S)-Hydroxy-(2S)-glutathionyl-1,2-dihydronaphthalene  (cytosol)
   Genes: abs:AZOBR_p1130155

11. S-(2,2-Dichloro-1-Hydroxy)Ethyl-Glutathione 2,2-Dichloroacetaldehyde-Lyase (Glutathione-Forming), EC 2.5.1.18
   2,2-Dichloroacetaldehyde + GSH <=> S-(2,2-Dichloro-1-hydroxy)ethyl glutathione  (cytosol)
   Genes: abs:AZOBR_p1130155

12. 4,5-Dihydro-4-Hydroxy-5-S-Glutathionyl-Benzo[A]Pyrene Glutathione-Lyase (Epoxide-Forming), EC 2.5.1.18
   Benzo[a]pyrene-4,5-oxide + GSH <=> 4,5-Dihydro-4-hydroxy-5-S-glutathionyl-benzo[a]pyrene  (cytosol)
   Genes: abs:AZOBR_p1130155

13. 2-Bromoacetaldehyde:Glutathione S-(Formylmethyl)Transferase, EC 2.5.1.18
   2-Bromoacetaldehyde + GSH <=> HBr + S-(Formylmethyl)glutathione + H+  (cytosol)
   Genes: abs:AZOBR_p1130155

14. 1,2-Dibromoethane:Glutathione Ethylenetransferase, EC 2.5.1.18
   1,2-Dibromoethane + GSH <=> Glutathione episulfonium ion + H+ + 2 HBr  (cytosol)
   Genes: abs:AZOBR_p1130155

15. (1R)-Glutathionyl-(2R)-Hydroxy-1,2-Dihydronaphthalene Glutathione-Lyase (Epoxide-Forming), EC 2.5.1.18
   GSH + (1S,2R)-Naphthalene epoxide <=> (1R)-Glutathionyl-(2R)-hydroxy-1,2-dihydronaphthalene  (cytosol)
   Genes: abs:AZOBR_p1130155

16. 3,4-Dihydro-3-Hydroxy-4-S-Glutathionyl Bromobenzene Glutathione-Lyase (Epoxide-Forming), EC 2.5.1.18
   Bromobenzene-3,4-oxide + GSH <=> 3,4-Dihydro-3-hydroxy-4-S-glutathionyl bromobenzene  (cytosol)
   Genes: abs:AZOBR_p1130155

17. 1-Nitro-5-Glutathionyl-6-Hydroxy-5,6-Dihydronaphthalene Glutathione-Lyase (Epoxide-Forming), EC 2.5.1.18
   GSH + 1-Nitronaphthalene-5,6-oxide <=> 1-Nitro-5-glutathionyl-6-hydroxy-5,6-dihydronaphthalene  (cytosol)
   Genes: abs:AZOBR_p1130155

18. (1R)-Hydroxy-(2R)-Glutathionyl-1,2-Dihydronaphthalene Glutathione-Lyase (Epoxide-Forming), EC 2.5.1.18
   (1R,2S)-Naphthalene epoxide + GSH <=> (1R)-Hydroxy-(2R)-glutathionyl-1,2-dihydronaphthalene  (cytosol)
   Genes: abs:AZOBR_p1130155

19. 1-Nitro-7-Glutathionyl-8-Hydroxy-7,8-Dihydronaphthalene Glutathione-Lyase (Epoxide-Forming), EC 2.5.1.18
   GSH + 1-Nitronaphthalene-7,8-oxide <=> 1-Nitro-7-glutathionyl-8-hydroxy-7,8-dihydronaphthalene  (cytosol)
   Genes: abs:AZOBR_p1130155

20. Trichloroethanol:NAD+ oxidoreductase, EC 1.1.1.1
   Chloral hydrate + NADH + H+ <=> Trichloroethanol + H2O + NAD  (cytosol)
   Genes: gvg:HMPREF0421_20841

Subsystem: Metabolism of xenobiotics by cytochrome P450